AGORA2 Klebsiella pneumoniae UHKPC29: Nucleotide salvage pathway
Organism: Klebsiella pneumoniae UHKPC29
4 reactions and 6 genes.
Reactions are grouped by the subsystem they have in other AGORA2 strains.

1. Adenine Phosphoribosyltransferase, EC 2.4.2.7, 2.4.2.8
   Adenine + 5-Phospho-alpha-D-ribose 1-diphosphate → AMP + Diphosphate  (cytoplasm)
   Genes: HK47_RS07730 or WP_002892145.1

2. Guanine Phosphoribosyltransferase, EC 2.4.2.22, 2.4.2.7, 2.4.2.8
   Guanine + 5-Phospho-alpha-D-ribose 1-diphosphate → GMP + Diphosphate  (cytoplasm)
   Genes: HK47_RS08045 or HK47_RS10175

3. Hypoxanthine Phosphoribosyltransferase (Hypoxanthine), EC 2.4.2.8
   Hypoxanthine + 5-Phospho-alpha-D-ribose 1-diphosphate → IMP + Diphosphate  (cytoplasm)
   Genes: HK47_RS08045

4. uracil phosphoribosyltransferase, EC 2.4.2.9
   5-Phospho-alpha-D-ribose 1-diphosphate + uracil → Diphosphate + UMP  (cytoplasm)
   Genes: unknown gene and (HK47_RS23940 or WP_002913827.1)

Genes: HK47_RS07730, WP_002892145.1, HK47_RS08045, HK47_RS10175, HK47_RS23940, WP_002913827.1